Amino Acid Metabolism in an organism or community that the file does not name
Subsystem of BmicrotiRI (maureencarey/paradigm), a genome-scale metabolic model of an organism or community that the file does not name. It holds 3 reactions.
The model file names no subsystems; reactions are grouped by the subsystem or pathway that their identifiers have in BiGG, VMH, KEGG or MetaCyc, so a group may be only a fragment of its pathway.

- Acetyl-CoA + H2O + Pyruvate → Citramalate + CoA + H+ in the cytosol. Citramalate synthase, no gene assigned. MetaNetX MNXR96734.
- Citramalate → Citraconate + H2O in the cytosol. Citramalate dehydratase, no gene assigned. MetaNetX MNXR96729.
- Citraconate + H2O → D-erythro-3-Methylmalate in the cytosol. 3-methylmalate hydratase (EC 4.2.1.35), no gene assigned. Rhea 42425, 42424; KEGG R03898; MetaNetX MNXR96730.